Glycerophospholipid metabolism in an organism or community that the file does not name
Subsystem of Automatically generated from KEGG database (sysbiomics/Limosilactobacillus_reuteri_KUB_AC5-GSMM), a genome-scale metabolic model of an organism or community that the file does not name. It holds 10 reactions and 9 genes.

- H2O + sn-Glycero-3-phosphocholine => sn-Glycerol 3-phosphate + Choline in the system. sn-Glycero-3-phosphocholine glycerophosphohydrolase (EC 3.1.4.2, 3.1.4.46), encoded by LAR_0062. Included by getKEGGModelForOrganism (without HMMs)
- NAD+ + sn-Glycerol 3-phosphate <=> NADH + H+ + Glycerone phosphate in the system. sn-Glycerol-3-phosphate:NAD+ 2-oxidoreductase (EC 1.1.1.8, 1.1.1.94), encoded by LAR_0360. Included by getKEGGModelForOrganism (without HMMs)
- NADP+ + sn-Glycerol 3-phosphate <=> NADPH + H+ + Glycerone phosphate in the system. sn-Glycerol-3-phosphate:NADP+ 2-oxidoreductase (EC 1.1.1.94), encoded by LAR_0360. Included by getKEGGModelForOrganism (without HMMs)
- sn-Glycerol 3-phosphate + CDP-diacylglycerol <=> CMP + Phosphatidylglycerophosphate in the system. CDP-diacylglycerol:sn-glycerol-3-phosphate 3-phosphatidyltransferase (EC 2.7.8.5), encoded by LAR_0507. Included by getKEGGModelForOrganism (without HMMs)
- sn-Glycerol 3-phosphate + Acyl phosphate <=> Orthophosphate + 1-Acyl-sn-glycerol 3-phosphate in the system. acyl phosphoate:sn-glycerol 3-phosphate acyltransferase (EC 2.3.1.275), encoded by LAR_0751. Included by getKEGGModelForOrganism (without HMMs)
- CoA + Phosphatidate <=> Acyl-CoA + 1-Acyl-sn-glycerol 3-phosphate in the system. acyl-CoA:1-acyl-sn-glycerol-3-phosphate 2-O-acyltransferase (EC 2.3.1.51), encoded by LAR_0653. Included by getKEGGModelForOrganism (without HMMs)
- H2O + sn-Glycero-3-phosphoethanolamine => sn-Glycerol 3-phosphate + Ethanolamine in the system. sn-Glycero-3-phosphoethanolamine glycerophosphohydrolase (EC 3.1.4.2, 3.1.4.46), encoded by LAR_0062. Included by getKEGGModelForOrganism (without HMMs)
- ATP + 1,2-Diacyl-sn-glycerol <=> ADP + Phosphatidate in the system. ATP:1,2-diacylglycerol 3-phosphotransferase (EC 2.7.1.107), encoded by LAR_1350. Included by getKEGGModelForOrganism (without HMMs)
- CTP + Phosphatidate <=> Diphosphate + CDP-diacylglycerol in the system. CTP:phosphatidate cytidyltransferase (EC 2.7.7.41), encoded by LAR_0664. Included by getKEGGModelForOrganism (without HMMs)
- 2 Phosphatidylglycerol <=> Glycerol + Cardiolipin in the system. cardiolipin synthase (EC 2.7.8.-), encoded by LAR_0046 or LAR_1678. Included by getKEGGModelForOrganism (without HMMs)

Genes: LAR_0360, LAR_0062, LAR_0664, LAR_0507, LAR_1350, LAR_0653, LAR_0046, LAR_1678, LAR_0751